blankName (QuantitativeBiology/ai-hackathon-humangem): Carnitine shuttle (endoplasmic reticular)
Organism: Homo sapiens
131 reactions and 7 genes.

1. Acetyl-CoA:carnitine O-acetyltransferase (MAR02780), EC 2.3.1.7
   CoA + O-acetylcarnitine ⇌ acetyl-CoA + L-carnitine  (endoplasmic reticulum)
   Genes: CRAT
   Evidence: PMID 14598172, 2351134, 6361812, 8132483

2. MAR02778
   L-carnitine [cytosol] + O-acetylcarnitine [endoplasmic reticulum] ⇌ L-carnitine [endoplasmic reticulum] + O-acetylcarnitine [cytosol]
   Genes: SLC22A5
   Evidence: PMID 14598172, 18406340, 6361812, 8132483, 1735445, 1988962, 2351134, 2355017, 7892212

3. MAR02783
   L-carnitine [cytosol] + malonyl-carnitine [endoplasmic reticulum] ⇌ L-carnitine [endoplasmic reticulum] + malonyl-carnitine [cytosol]
   Genes: SLC25A20 or SLC25A29
   Evidence: PMID 14598172, 18406340, 6361812, 8132483, 1735445, 1988962, 2351134, 2355017, 7892212

4. palmitoyl-CoA:L-carnitine O-palmitoyltransferase (MAR02785), EC 2.3.1.7
   CoA + malonyl-carnitine ⇌ L-carnitine + malonyl-CoA  (endoplasmic reticulum)
   Genes: CRAT
   Evidence: PMID 1735445, 1988962, 2355017, 6361812, 7892212

5. MAR02787
   dodecanoylcarnitine [endoplasmic reticulum] + L-carnitine [cytosol] ⇌ dodecanoylcarnitine [cytosol] + L-carnitine [endoplasmic reticulum]
   Genes: SLC22A5

6. MAR02788, EC 2.3.1.7
   CoA + dodecanoylcarnitine ⇌ lauroyl-CoA + L-carnitine  (endoplasmic reticulum)
   Genes: CRAT

7. MAR02789
   L-carnitine [cytosol] + tridecanoylcarnitine [endoplasmic reticulum] ⇌ L-carnitine [endoplasmic reticulum] + tridecanoylcarnitine [cytosol]
   Genes: SLC22A5

8. MAR02790, EC 2.3.1.7
   CoA + tridecanoylcarnitine ⇌ L-carnitine + tridecanoyl-CoA  (endoplasmic reticulum)
   Genes: CRAT

9. MAR02791
   L-carnitine [cytosol] + tetradecanoylcarnitine [endoplasmic reticulum] ⇌ L-carnitine [endoplasmic reticulum] + tetradecanoylcarnitine [cytosol]
   Genes: SLC22A5

10. MAR02792, EC 2.3.1.7
   CoA + tetradecanoylcarnitine ⇌ L-carnitine + myristoyl-CoA  (endoplasmic reticulum)
   Genes: CRAT

11. MAR02793
   L-carnitine [cytosol] + tetradecenoylcarnitine(5) [endoplasmic reticulum] ⇌ L-carnitine [endoplasmic reticulum] + tetradecenoylcarnitine(5) [cytosol]
   Genes: SLC22A5

12. MAR02794, EC 2.3.1.7
   (9E)-tetradecenoyl-CoA + L-carnitine ⇌ CoA + tetradecenoylcarnitine(5)  (endoplasmic reticulum)
   Genes: CRAT

13. MAR02795
   L-carnitine [cytosol] + tetradecenoylcarnitine(7) [endoplasmic reticulum] ⇌ L-carnitine [endoplasmic reticulum] + tetradecenoylcarnitine(7) [cytosol]
   Genes: SLC22A5

14. MAR02796, EC 2.3.1.7
   (7Z)-tetradecenoyl-CoA + L-carnitine ⇌ CoA + tetradecenoylcarnitine(7)  (endoplasmic reticulum)
   Genes: CRAT

15. MAR02797
   L-carnitine [cytosol] + tetradecenoylcarnitine(9) [endoplasmic reticulum] ⇌ L-carnitine [endoplasmic reticulum] + tetradecenoylcarnitine(9) [cytosol]
   Genes: SLC22A5

16. MAR02798, EC 2.3.1.7
   5-tetradecenoyl-CoA + L-carnitine ⇌ CoA + tetradecenoylcarnitine(9)  (endoplasmic reticulum)
   Genes: CRAT

17. MAR02799
   L-carnitine [cytosol] + pentadecanoylcarnitine [endoplasmic reticulum] ⇌ L-carnitine [endoplasmic reticulum] + pentadecanoylcarnitine [cytosol]
   Genes: SLC22A5

18. MAR02800, EC 2.3.1.7
   CoA + pentadecanoylcarnitine ⇌ L-carnitine + pentadecanoyl-CoA  (endoplasmic reticulum)
   Genes: CRAT

19. MAR02801
   L-carnitine [cytosol] + L-palmitoylcarnitine [endoplasmic reticulum] ⇌ L-carnitine [endoplasmic reticulum] + L-palmitoylcarnitine [cytosol]
   Genes: SLC22A5
   Evidence: PMID 14598172, 18406340, 6361812, 8132483, 1735445, 1988962, 2351134, 2355017, 7892212, 9399886

20. palmitoyl-CoA:L-carnitine O-palmitoyltransferase (MAR02803), EC 2.3.1.7
   CoA + L-palmitoylcarnitine ⇌ L-carnitine + palmitoyl-CoA  (endoplasmic reticulum)
   Genes: CRAT
   Evidence: PMID 1735445, 1988962, 2355017, 6361812, 7892212, 7711730

21. MAR02805
   hexadecenoylcarnitine(9) [endoplasmic reticulum] + L-carnitine [cytosol] ⇌ hexadecenoylcarnitine(9) [cytosol] + L-carnitine [endoplasmic reticulum]
   Genes: SLC22A5

22. MAR02806, EC 2.3.1.7
   7-hexadecenoyl-CoA + L-carnitine ⇌ CoA + hexadecenoylcarnitine(9)  (endoplasmic reticulum)
   Genes: CRAT

23. MAR02807
   L-carnitine [cytosol] + palmitoleoyl-carnitine [endoplasmic reticulum] ⇌ L-carnitine [endoplasmic reticulum] + palmitoleoyl-carnitine [cytosol]
   Genes: SLC22A5
   Evidence: PMID 14598172, 18406340, 6361812, 8132483, 1735445, 1988962, 2351134, 2355017, 7892212

24. palmitoyl-CoA:L-carnitine O-palmitoyltransferase (MAR02809), EC 2.3.1.7
   CoA + palmitoleoyl-carnitine ⇌ L-carnitine + palmitoleoyl-CoA  (endoplasmic reticulum)
   Genes: CRAT
   Evidence: PMID 1735445, 1988962, 2355017, 6361812, 7892212

25. MAR02811
   heptadecanoylcarnitine [endoplasmic reticulum] + L-carnitine [cytosol] ⇌ heptadecanoylcarnitine [cytosol] + L-carnitine [endoplasmic reticulum]
   Genes: SLC22A5

26. MAR02812, EC 2.3.1.7
   CoA + heptadecanoylcarnitine ⇌ heptadecanoyl-CoA + L-carnitine  (endoplasmic reticulum)
   Genes: CRAT

27. MAR02813
   heptadecenoylcarnitine(7) [endoplasmic reticulum] + L-carnitine [cytosol] ⇌ heptadecenoylcarnitine(7) [cytosol] + L-carnitine [endoplasmic reticulum]
   Genes: SLC22A5

28. MAR02814, EC 2.3.1.7
   (10Z)-heptadecenoyl-CoA + L-carnitine ⇌ CoA + heptadecenoylcarnitine(7)  (endoplasmic reticulum)
   Genes: CRAT

29. MAR02815
   heptadecenoylcarnitine(8) [endoplasmic reticulum] + L-carnitine [cytosol] ⇌ heptadecenoylcarnitine(8) [cytosol] + L-carnitine [endoplasmic reticulum]
   Genes: SLC22A5

30. MAR02816, EC 2.3.1.7
   9-heptadecenoyl-CoA + L-carnitine ⇌ CoA + heptadecenoylcarnitine(8)  (endoplasmic reticulum)
   Genes: CRAT

31. MAR02817
   L-carnitine [cytosol] + stearoylcarnitine [endoplasmic reticulum] ⇌ L-carnitine [endoplasmic reticulum] + stearoylcarnitine [cytosol]
   Genes: SLC22A5

32. MAR02819, EC 2.3.1.7
   CoA + stearoylcarnitine ⇌ L-carnitine + stearoyl-CoA  (endoplasmic reticulum)
   Genes: CRAT

33. MAR02821
   L-carnitine [cytosol] + octadecenoylcarnitine(5) [endoplasmic reticulum] ⇌ L-carnitine [endoplasmic reticulum] + octadecenoylcarnitine(5) [cytosol]
   Genes: SLC22A5

34. MAR02822, EC 2.3.1.7
   (13Z)-octadecenoyl-CoA + L-carnitine ⇌ CoA + octadecenoylcarnitine(5)  (endoplasmic reticulum)
   Genes: CRAT

35. MAR02823
   L-carnitine [cytosol] + octadecenoylcarnitine(7) [endoplasmic reticulum] ⇌ L-carnitine [endoplasmic reticulum] + octadecenoylcarnitine(7) [cytosol]
   Genes: SLC22A5

36. MAR02824, EC 2.3.1.7
   CoA + octadecenoylcarnitine(7) ⇌ cis-vaccenoyl-CoA + L-carnitine  (endoplasmic reticulum)
   Genes: CRAT

37. MAR02825
   L-carnitine [endoplasmic reticulum] + L-oleoylcarnitine [cytosol] → L-carnitine [cytosol] + L-oleoylcarnitine [endoplasmic reticulum]
   Genes: SLC22A5
   Evidence: PMID 14598172, 18406340, 6361812, 8132483, 1735445, 1988962, 2351134, 2355017, 7892212

38. MAR02831
   L-carnitine [cytosol] + octadecenoylcarnitine(11) [endoplasmic reticulum] ⇌ L-carnitine [endoplasmic reticulum] + octadecenoylcarnitine(11) [cytosol]
   Genes: SLC22A5

39. MAR02827, EC 2.3.1.7
   CoA + L-oleoylcarnitine ⇌ L-carnitine + oleoyl-CoA  (endoplasmic reticulum)
   Genes: CRAT
   Evidence: PMID 1735445, 1988962, 2355017, 6361812, 7892212

40. MAR02829
   (9E)-octadecenoylcarnitine [cytosol] + L-carnitine [endoplasmic reticulum] → (9E)-octadecenoylcarnitine [endoplasmic reticulum] + L-carnitine [cytosol]
   Genes: SLC22A5

41. MAR02830, EC 2.3.1.7
   (9E)-octadecenoylcarnitine + CoA → (9E)-octadecenoyl-CoA + L-carnitine  (endoplasmic reticulum)
   Genes: CRAT

42. MAR02832, EC 2.3.1.7
   (7Z)-octadecenoyl-CoA + L-carnitine ⇌ CoA + octadecenoylcarnitine(11)  (endoplasmic reticulum)
   Genes: CRAT

43. MAR02833
   (6Z,9Z)-octadecadienoylcarnitine [cytosol] + L-carnitine [endoplasmic reticulum] → (6Z,9Z)-octadecadienoylcarnitine [endoplasmic reticulum] + L-carnitine [cytosol]
   Genes: SLC22A5

44. MAR02834, EC 2.3.1.7
   (6Z,9Z)-octadecadienoylcarnitine + CoA → (6Z,9Z)-octadecadienoyl-CoA + L-carnitine  (endoplasmic reticulum)
   Genes: CRAT

45. MAR02835
   L-carnitine [cytosol] + nonadecanoylcarnitine [endoplasmic reticulum] ⇌ L-carnitine [endoplasmic reticulum] + nonadecanoylcarnitine [cytosol]
   Genes: SLC22A5

46. MAR02836, EC 2.3.1.7
   CoA + nonadecanoylcarnitine ⇌ L-carnitine + nonadecanoyl-CoA  (endoplasmic reticulum)
   Genes: CRAT

47. MAR02837
   eicosanoylcarnitine [endoplasmic reticulum] + L-carnitine [cytosol] ⇌ eicosanoylcarnitine [cytosol] + L-carnitine [endoplasmic reticulum]
   Genes: SLC22A5

48. MAR02838, EC 2.3.1.7
   CoA + eicosanoylcarnitine ⇌ eicosanoyl-CoA + L-carnitine  (endoplasmic reticulum)
   Genes: CRAT

49. MAR02839
   eicosenoylcarnitine(9) [endoplasmic reticulum] + L-carnitine [cytosol] ⇌ eicosenoylcarnitine(9) [cytosol] + L-carnitine [endoplasmic reticulum]
   Genes: SLC22A5

50. MAR02840, EC 2.3.1.7
   (11Z)-eicosenoyl-CoA + L-carnitine ⇌ CoA + eicosenoylcarnitine(9)  (endoplasmic reticulum)
   Genes: CRAT

51. MAR02841
   eicosenoylcarnitine(11) [endoplasmic reticulum] + L-carnitine [cytosol] ⇌ eicosenoylcarnitine(11) [cytosol] + L-carnitine [endoplasmic reticulum]
   Genes: SLC22A5

52. MAR02842, EC 2.3.1.7
   9-eicosenoyl-CoA + L-carnitine ⇌ CoA + eicosenoylcarnitine(11)  (endoplasmic reticulum)
   Genes: CRAT

53. MAR02843
   eicosenoylcarnitine(7) [endoplasmic reticulum] + L-carnitine [cytosol] ⇌ eicosenoylcarnitine(7) [cytosol] + L-carnitine [endoplasmic reticulum]
   Genes: SLC22A5

54. MAR02844, EC 2.3.1.7
   (13Z)-eicosenoyl-CoA + L-carnitine ⇌ CoA + eicosenoylcarnitine(7)  (endoplasmic reticulum)
   Genes: CRAT

55. MAR02845
   (8Z,11Z)-eicosadienoylcarnitine [cytosol] + L-carnitine [endoplasmic reticulum] ⇌ (8Z,11Z)-eicosadienoylcarnitine [endoplasmic reticulum] + L-carnitine [cytosol]
   Genes: SLC22A5

56. MAR02846, EC 2.3.1.7
   (8Z,11Z)-eicosadienoyl-CoA + L-carnitine ⇌ (8Z,11Z)-eicosadienoylcarnitine + CoA  (endoplasmic reticulum)
   Genes: CRAT

57. MAR02847
   (5Z,8Z,11Z)-eicosatrienoylcarnitine [cytosol] + L-carnitine [endoplasmic reticulum] ⇌ (5Z,8Z,11Z)-eicosatrienoylcarnitine [endoplasmic reticulum] + L-carnitine [cytosol]
   Genes: SLC22A5

58. MAR02848, EC 2.3.1.7
   (5Z,8Z,11Z)-eicosatrienoyl-CoA + L-carnitine ⇌ (5Z,8Z,11Z)-eicosatrienoylcarnitine + CoA  (endoplasmic reticulum)
   Genes: CRAT

59. MAR02849
   heneicosanoylcarnitine [endoplasmic reticulum] + L-carnitine [cytosol] ⇌ heneicosanoylcarnitine [cytosol] + L-carnitine [endoplasmic reticulum]
   Genes: SLC22A5

60. MAR02850, EC 2.3.1.7
   CoA + heneicosanoylcarnitine ⇌ heneicosanoyl-CoA + L-carnitine  (endoplasmic reticulum)
   Genes: CRAT

61. MAR02851
   docosanoylcarnitine [endoplasmic reticulum] + L-carnitine [cytosol] ⇌ docosanoylcarnitine [cytosol] + L-carnitine [endoplasmic reticulum]
   Genes: SLC22A5

62. MAR02852, EC 2.3.1.7
   CoA + docosanoylcarnitine ⇌ docosanoyl-CoA + L-carnitine  (endoplasmic reticulum)
   Genes: CRAT

63. MAR02853
   docosenoylcarnitine [endoplasmic reticulum] + L-carnitine [cytosol] ⇌ docosenoylcarnitine [cytosol] + L-carnitine [endoplasmic reticulum]
   Genes: SLC22A5

64. MAR02854, EC 2.3.1.7
   (13Z)-docosenoyl-CoA + L-carnitine ⇌ CoA + docosenoylcarnitine  (endoplasmic reticulum)
   Genes: CRAT

65. MAR02855
   docosenoylcarnitine(11) [endoplasmic reticulum] + L-carnitine [cytosol] ⇌ docosenoylcarnitine(11) [cytosol] + L-carnitine [endoplasmic reticulum]
   Genes: SLC22A5

66. MAR02856, EC 2.3.1.7
   (11Z)-docosenoyl-CoA + L-carnitine ⇌ CoA + docosenoylcarnitine(11)  (endoplasmic reticulum)
   Genes: CRAT

67. MAR02857
   L-carnitine [cytosol] + octadecatrienoylcarnitine [endoplasmic reticulum] ⇌ L-carnitine [endoplasmic reticulum] + octadecatrienoylcarnitine [cytosol]
   Genes: SLC22A5

68. MAR02859, EC 2.3.1.7
   CoA + octadecatrienoylcarnitine ⇌ L-carnitine + linolenoyl-CoA  (endoplasmic reticulum)
   Genes: CRAT

69. MAR02861
   (6Z,9Z,12Z,15Z)-octadecatetraenoylcarnitine [cytosol] + L-carnitine [endoplasmic reticulum] ⇌ (6Z,9Z,12Z,15Z)-octadecatetraenoylcarnitine [endoplasmic reticulum] + L-carnitine [cytosol]
   Genes: SLC22A5

70. MAR02862, EC 2.3.1.7
   (6Z,9Z,12Z,15Z)-octadecatetraenoyl-CoA + L-carnitine ⇌ (6Z,9Z,12Z,15Z)-octadecatetraenoylcarnitine + CoA  (endoplasmic reticulum)
   Genes: CRAT

71. MAR02863
   (8Z,11Z,14Z,17Z)-eicosatetraenoylcarnitine [cytosol] + L-carnitine [endoplasmic reticulum] ⇌ (8Z,11Z,14Z,17Z)-eicosatetraenoylcarnitine [endoplasmic reticulum] + L-carnitine [cytosol]
   Genes: SLC22A5

72. MAR02864, EC 2.3.1.7
   (8Z,11Z,14Z,17Z)-eicosatetraenoyl-CoA + L-carnitine ⇌ (8Z,11Z,14Z,17Z)-eicosatetraenoylcarnitine + CoA  (endoplasmic reticulum)
   Genes: CRAT

73. MAR02865
   (5Z,8Z,11Z,14Z,17Z)-eicosapentaenoylcarnitine [cytosol] + L-carnitine [endoplasmic reticulum] ⇌ (5Z,8Z,11Z,14Z,17Z)-eicosapentaenoylcarnitine [endoplasmic reticulum] + L-carnitine [cytosol]
   Genes: SLC22A5

74. MAR02866, EC 2.3.1.7
   (5Z,8Z,11Z,14Z,17Z)-eicosapentaenoyl-CoA + L-carnitine ⇌ (5Z,8Z,11Z,14Z,17Z)-eicosapentaenoylcarnitine + CoA  (endoplasmic reticulum)
   Genes: CRAT

75. MAR02867
   (7Z,10Z,13Z,16Z,19Z)-docosapentaenoylcarnitine [cytosol] + L-carnitine [endoplasmic reticulum] ⇌ (7Z,10Z,13Z,16Z,19Z)-docosapentaenoylcarnitine [endoplasmic reticulum] + L-carnitine [cytosol]
   Genes: SLC22A5

76. MAR02868, EC 2.3.1.7
   (7Z,10Z,13Z,16Z,19Z)-docosapentaenoyl-CoA + L-carnitine ⇌ (7Z,10Z,13Z,16Z,19Z)-docosapentaenoylcarnitine + CoA  (endoplasmic reticulum)
   Genes: CRAT

77. MAR02869
   docosahexaenoylcarnitine [endoplasmic reticulum] + L-carnitine [cytosol] ⇌ docosahexaenoylcarnitine [cytosol] + L-carnitine [endoplasmic reticulum]
   Genes: SLC22A5

78. MAR02870, EC 2.3.1.7
   (4Z,7Z,10Z,13Z,16Z,19Z)-docosahexaenoyl-CoA + L-carnitine ⇌ CoA + docosahexaenoylcarnitine  (endoplasmic reticulum)
   Genes: CRAT

79. MAR02871
   (11Z,14Z,17Z)-eicosatrienoylcarnitine [cytosol] + L-carnitine [endoplasmic reticulum] ⇌ (11Z,14Z,17Z)-eicosatrienoylcarnitine [endoplasmic reticulum] + L-carnitine [cytosol]
   Genes: SLC22A5

80. MAR02872, EC 2.3.1.7
   (11Z,14Z,17Z)-eicosatrienoyl-CoA + L-carnitine ⇌ (11Z,14Z,17Z)-eicosatrienoylcarnitine + CoA  (endoplasmic reticulum)
   Genes: CRAT

81. MAR02873
   13,16,19-docosatrienoylcarnitine [cytosol] + L-carnitine [endoplasmic reticulum] ⇌ 13,16,19-docosatrienoylcarnitine [endoplasmic reticulum] + L-carnitine [cytosol]
   Genes: SLC22A5

82. MAR02874, EC 2.3.1.7
   13,16,19-docosatrienoyl-CoA + L-carnitine ⇌ 13,16,19-docosatrienoylcarnitine + CoA  (endoplasmic reticulum)
   Genes: CRAT

83. MAR02875
   10,13,16,19-docosatetraenoylcarnitine [cytosol] + L-carnitine [endoplasmic reticulum] ⇌ 10,13,16,19-docosatetraenoylcarnitine [endoplasmic reticulum] + L-carnitine [cytosol]
   Genes: SLC22A5

84. MAR02876, EC 2.3.1.7
   10,13,16,19-docosatetraenoyl-CoA + L-carnitine ⇌ 10,13,16,19-docosatetraenoylcarnitine + CoA  (endoplasmic reticulum)
   Genes: CRAT

85. MAR02878
   12,15,18,21-tetracosatetraenoylcarnitine [cytosol] + L-carnitine [endoplasmic reticulum] ⇌ 12,15,18,21-tetracosatetraenoylcarnitine [endoplasmic reticulum] + L-carnitine [cytosol]
   Genes: SLC22A5

86. MAR02879, EC 2.3.1.7
   12,15,18,21-tetracosatetraenoyl-CoA + L-carnitine ⇌ 12,15,18,21-tetracosatetraenoylcarnitine + CoA  (endoplasmic reticulum)
   Genes: CRAT

87. MAR02880
   L-carnitine [cytosol] + linoleic-carnitine [endoplasmic reticulum] ⇌ L-carnitine [endoplasmic reticulum] + linoleic-carnitine [cytosol]
   Genes: SLC22A5

88. palmitoyl-CoA:L-carnitine O-palmitoyltransferase (MAR02882), EC 2.3.1.7
   CoA + linoleic-carnitine ⇌ L-carnitine + linoleoyl-CoA  (endoplasmic reticulum)
   Genes: CRAT

89. MAR02884
   gamma-linolenoylcarnitine [endoplasmic reticulum] + L-carnitine [cytosol] ⇌ gamma-linolenoylcarnitine [cytosol] + L-carnitine [endoplasmic reticulum]
   Genes: SLC22A5

90. MAR02886, EC 2.3.1.7
   CoA + gamma-linolenoylcarnitine ⇌ gamma-linolenoyl-CoA + L-carnitine  (endoplasmic reticulum)
   Genes: CRAT

91. MAR02888
   eicosatrienoylcarnitine [endoplasmic reticulum] + L-carnitine [cytosol] ⇌ eicosatrienoylcarnitine [cytosol] + L-carnitine [endoplasmic reticulum]
   Genes: SLC22A5

92. MAR02890, EC 2.3.1.7
   CoA + eicosatrienoylcarnitine ⇌ dihomo-gamma-linolenoyl-CoA + L-carnitine  (endoplasmic reticulum)
   Genes: CRAT

93. MAR02892
   arachidonyl-carnitine [endoplasmic reticulum] + L-carnitine [cytosol] ⇌ arachidonyl-carnitine [cytosol] + L-carnitine [endoplasmic reticulum]
   Genes: SLC22A5

94. palmitoyl-CoA:L-carnitine O-palmitoyltransferase (MAR02894), EC 2.3.1.7
   arachidonyl-carnitine + CoA ⇌ arachidonyl-CoA + L-carnitine  (endoplasmic reticulum)
   Genes: CRAT

95. MAR02896
   L-carnitine [cytosol] + ocosatetraenoylcarnitine [endoplasmic reticulum] ⇌ L-carnitine [endoplasmic reticulum] + ocosatetraenoylcarnitine [cytosol]
   Genes: SLC22A5

96. MAR02897, EC 2.3.1.7
   (7Z,10Z,13Z,16Z)-docosatetraenoyl-CoA + L-carnitine ⇌ CoA + ocosatetraenoylcarnitine  (endoplasmic reticulum)
   Genes: CRAT

97. MAR02898
   (4Z,7Z,10Z,13Z,16Z)-docosapentaenoylcarnitine [cytosol] + L-carnitine [endoplasmic reticulum] ⇌ (4Z,7Z,10Z,13Z,16Z)-docosapentaenoylcarnitine [endoplasmic reticulum] + L-carnitine [cytosol]
   Genes: SLC22A5

98. MAR02899, EC 2.3.1.7
   (4Z,7Z,10Z,13Z,16Z)-docosapentaenoyl-CoA + L-carnitine ⇌ (4Z,7Z,10Z,13Z,16Z)-docosapentaenoylcarnitine + CoA  (endoplasmic reticulum)
   Genes: CRAT

99. MAR02900
   eicosadienoylcarnitine [endoplasmic reticulum] + L-carnitine [cytosol] ⇌ eicosadienoylcarnitine [cytosol] + L-carnitine [endoplasmic reticulum]
   Genes: SLC22A5

100. MAR02901, EC 2.3.1.7
   (11Z,14Z)-eicosadienoyl-CoA + L-carnitine ⇌ CoA + eicosadienoylcarnitine  (endoplasmic reticulum)
   Genes: CRAT

101. MAR02902
   (13Z,16Z)-docosadienoylcarnitine [cytosol] + L-carnitine [endoplasmic reticulum] ⇌ (13Z,16Z)-docosadienoylcarnitine [endoplasmic reticulum] + L-carnitine [cytosol]
   Genes: SLC22A5

102. MAR02903, EC 2.3.1.7
   (13Z,16Z)-docosadienoyl-CoA + L-carnitine ⇌ (13Z,16Z)-docosadienoylcarnitine + CoA + H+  (endoplasmic reticulum)
   Genes: CRAT

103. MAR02904
   10,13,16-docosatrienoylcarnitine [cytosol] + L-carnitine [endoplasmic reticulum] ⇌ 10,13,16-docosatrienoylcarnitine [endoplasmic reticulum] + L-carnitine [cytosol]
   Genes: SLC22A5

104. MAR02905, EC 2.3.1.7
   10,13,16-docosatrienoyl-CoA + L-carnitine ⇌ 10,13,16-docosatrienoylcarnitine + CoA  (endoplasmic reticulum)
   Genes: CRAT

105. MAR02906, EC 2.3.1.21
   CoA + tricosanoylcarnitine ⇌ L-carnitine + tricosanoyl-CoA  (cytosol)
   Genes: CPT1A or CPT1C or CPT1B

106. MAR02907
   L-carnitine [cytosol] + tricosanoylcarnitine [endoplasmic reticulum] ⇌ L-carnitine [endoplasmic reticulum] + tricosanoylcarnitine [cytosol]
   Genes: SLC22A5

107. MAR02908, EC 2.3.1.7
   CoA + tricosanoylcarnitine ⇌ L-carnitine + tricosanoyl-CoA  (endoplasmic reticulum)
   Genes: CRAT

108. MAR02910
   L-carnitine [cytosol] + tetracosanoylcarnitine [endoplasmic reticulum] ⇌ L-carnitine [endoplasmic reticulum] + tetracosanoylcarnitine [cytosol]
   Genes: SLC22A5

109. MAR02911, EC 2.3.1.7
   CoA + tetracosanoylcarnitine ⇌ L-carnitine + tetracosanoyl-CoA  (endoplasmic reticulum)
   Genes: CRAT

110. MAR02913
   (15Z)-tetracosenoylcarnitine [cytosol] + L-carnitine [endoplasmic reticulum] ⇌ (15Z)-tetracosenoylcarnitine [endoplasmic reticulum] + L-carnitine [cytosol]
   Genes: SLC22A5

111. MAR02914, EC 2.3.1.7
   (15Z)-tetracosenoyl-CoA + L-carnitine ⇌ (15Z)-tetracosenoylcarnitine + CoA  (endoplasmic reticulum)
   Genes: CRAT

112. MAR02909, EC 2.3.1.21
   CoA + tetracosanoylcarnitine ⇌ L-carnitine + tetracosanoyl-CoA  (cytosol)
   Genes: CPT1A or CPT1C or CPT1B

113. MAR02912, EC 2.3.1.21
   (15Z)-tetracosenoyl-CoA + L-carnitine ⇌ (15Z)-tetracosenoylcarnitine + CoA  (cytosol)
   Genes: CPT1A or CPT1C or CPT1B

114. MAR02915, EC 2.3.1.21
   CoA + hexacosanoylcarnitine ⇌ hexacosanoyl-CoA + L-carnitine  (cytosol)
   Genes: CPT1A or CPT1C or CPT1B

115. MAR02916
   hexacosanoylcarnitine [endoplasmic reticulum] + L-carnitine [cytosol] ⇌ hexacosanoylcarnitine [cytosol] + L-carnitine [endoplasmic reticulum]
   Genes: SLC22A5

116. MAR02917, EC 2.3.1.7
   CoA + hexacosanoylcarnitine ⇌ hexacosanoyl-CoA + L-carnitine  (endoplasmic reticulum)
   Genes: CRAT

117. MAR02919
   hexacosenoylcarnitine [endoplasmic reticulum] + L-carnitine [cytosol] ⇌ hexacosenoylcarnitine [cytosol] + L-carnitine [endoplasmic reticulum]
   Genes: SLC22A5

118. MAR02918, EC 2.3.1.21
   CoA + hexacosenoylcarnitine ⇌ hexacosenoyl-CoA + L-carnitine  (cytosol)
   Genes: CPT1A or CPT1C or CPT1B

119. MAR02921, EC 2.3.1.21
   (9Z,12Z,15Z,18Z,21Z)-tetracosapentaenoyl-CoA + L-carnitine ⇌ (9Z,12Z,15Z,18Z,21Z)-tetracosapentaenoylcarnitine + CoA  (cytosol)
   Genes: CPT1A or CPT1C or CPT1B

120. MAR02922
   (9Z,12Z,15Z,18Z,21Z)-tetracosapentaenoylcarnitine [cytosol] + L-carnitine [endoplasmic reticulum] ⇌ (9Z,12Z,15Z,18Z,21Z)-tetracosapentaenoylcarnitine [endoplasmic reticulum] + L-carnitine [cytosol]
   Genes: SLC22A5

121. MAR02923, EC 2.3.1.7
   (9Z,12Z,15Z,18Z,21Z)-tetracosapentaenoyl-CoA + L-carnitine ⇌ (9Z,12Z,15Z,18Z,21Z)-tetracosapentaenoylcarnitine + CoA  (endoplasmic reticulum)
   Genes: CRAT

122. MAR02924, EC 2.3.1.21
   (9Z,12Z,15Z,18Z)-tetracosatetraenoyl-CoA + L-carnitine ⇌ (9Z,12Z,15Z,18Z)-tetracosatetraenoylcarnitine + CoA  (cytosol)
   Genes: CPT1A or CPT1C or CPT1B

123. MAR02925
   (9Z,12Z,15Z,18Z)-tetracosatetraenoylcarnitine [cytosol] + L-carnitine [endoplasmic reticulum] ⇌ (9Z,12Z,15Z,18Z)-tetracosatetraenoylcarnitine [endoplasmic reticulum] + L-carnitine [cytosol]
   Genes: SLC22A5

124. MAR02926, EC 2.3.1.7
   (9Z,12Z,15Z,18Z)-tetracosatetraenoyl-CoA + L-carnitine ⇌ (9Z,12Z,15Z,18Z)-tetracosatetraenoylcarnitine + CoA  (endoplasmic reticulum)
   Genes: CRAT

125. MAR02927, EC 2.3.1.21
   (6Z,9Z,12Z,15Z,18Z)-tetracosapentaenoyl-CoA + L-carnitine ⇌ (6Z,9Z,12Z,15Z,18Z)-tetracosapentaenoylcarnitine + CoA  (cytosol)
   Genes: CPT1A or CPT1C or CPT1B

126. MAR02928
   (6Z,9Z,12Z,15Z,18Z)-tetracosapentaenoylcarnitine [cytosol] + L-carnitine [endoplasmic reticulum] ⇌ (6Z,9Z,12Z,15Z,18Z)-tetracosapentaenoylcarnitine [endoplasmic reticulum] + L-carnitine [cytosol]
   Genes: SLC22A5

127. MAR02929, EC 2.3.1.7
   (6Z,9Z,12Z,15Z,18Z)-tetracosapentaenoyl-CoA + L-carnitine ⇌ (6Z,9Z,12Z,15Z,18Z)-tetracosapentaenoylcarnitine + CoA  (endoplasmic reticulum)
   Genes: CRAT

128. MAR02930, EC 2.3.1.21
   (6Z,9Z,12Z,15Z,18Z,21Z)-tetracosahexaenoyl-CoA + L-carnitine ⇌ (6Z,9Z,12Z,15Z,18Z,21Z)-tetracosahexaenoylcarnitine + CoA  (cytosol)
   Genes: CPT1A or CPT1C or CPT1B

129. MAR02931
   (6Z,9Z,12Z,15Z,18Z,21Z)-tetracosahexaenoylcarnitine [cytosol] + L-carnitine [endoplasmic reticulum] ⇌ (6Z,9Z,12Z,15Z,18Z,21Z)-tetracosahexaenoylcarnitine [endoplasmic reticulum] + L-carnitine [cytosol]
   Genes: SLC22A5

130. MAR02932, EC 2.3.1.7
   (6Z,9Z,12Z,15Z,18Z,21Z)-tetracosahexaenoyl-CoA + L-carnitine ⇌ (6Z,9Z,12Z,15Z,18Z,21Z)-tetracosahexaenoylcarnitine + CoA  (endoplasmic reticulum)
   Genes: CRAT

131. MAR02920, EC 2.3.1.7
   CoA + hexacosenoylcarnitine ⇌ hexacosenoyl-CoA + L-carnitine  (endoplasmic reticulum)
   Genes: CRAT

Genes: SLC22A5, CRAT, SLC25A20, SLC25A29, CPT1A, CPT1C, CPT1B